FUM transport in Acinetobacter baumannii strain 470.2668
Subsystem of iCN718 strain model 470.2668, a genome-scale metabolic model of Acinetobacter baumannii strain 470.2668. It holds 3 reactions and 3 genes.

- Fumarate [extracellular space] + H+ [extracellular space] → Fumarate [cytosol] + H+ [cytosol]. Fumarate reversible transport via symport, encoded by ABAYE2858.
- Fumarate [extracellular space] + 2 H+ [extracellular space] → Fumarate [cytosol] + 2 H+ [cytosol]. Fumarate transport via proton symport (2 H), encoded by ABAYE1360 or ABAYE1202.
- Fumarate [extracellular space] + Succinate [cytosol] → Fumarate [cytosol] + Succinate [extracellular space]. Succinate:fumarate antiporter, no gene assigned.